One subsystem of AGORA2 Helicobacter pylori N6, a genome-scale metabolic model of Helicobacter pylori N6, version 2.01: 136 reactions and 30 genes.
Reactions are grouped by the subsystem they have in other AGORA2 strains.

- S-Adenosyl-L-homocysteine + H2O → Adenine + S-Ribosyl-L-homocysteine in the cytoplasm. S-adenosylhomocysteine nucleosidase (EC 3.2.2.9), no gene assigned.
- 14-methyl-hexa-decanoyl-ACP + CoA ⇌ acyl carrier protein + fa12coa,Anteiso-C17:0 CoA Anteisoheptadecanoyl-CoA in the cytoplasm. 14-methyl-hexa-decanoyl-ACP[acyl-carrier-protein] transferase (EC 2.3.1.180), encoded by WP_001199052.1 or HPN6_RS04405. MetaNetX MNXR53361.
- 2-methylbutanoyl-CoA(4-) + acyl carrier protein ⇌ 2-methylbutanoyl-ACP,2-methylbutyryl-ACP + CoA in the cytoplasm. 2-methylbutanoyl-CoA[acyl-carrier-protein] transferase (EC 2.3.1.180), encoded by HPN6_RS04405 or WP_001199052.1. MetaNetX MNXR53357.
- 12-methyl-tetra-decanoyl-ACP + CoA ⇌ acyl carrier protein + fa4coa,Anteiso-C15:0 CoA Anteisopentadecanoyl-CoA in the cytoplasm. 12-methyl-tetra-decanoyl-ACP[acyl-carrier-protein] transferase (EC 2.3.1.180), encoded by WP_001199052.1 or HPN6_RS04405. MetaNetX MNXR53360.
- acyl carrier protein + isobutyryl-CoA(4-) ⇌ 2-methylpropionyl-ACP,isobutyryl-ACP + CoA in the cytoplasm. 2-methylpropionyl-CoA[acyl-carrier-protein] transferase (EC 2.3.1.180), encoded by WP_001199052.1 or HPN6_RS04405. MetaNetX MNXR53359.
- 14-methyl-pentadecanoyl-ACP + CoA ⇌ acyl carrier protein + fa6coa,Iso-C16:0 CoA Isohexadecanoyl-CoA in the cytoplasm. 14-methyl-pentadecanoyl-ACP[acyl-carrier-protein] transferase (EC 2.3.1.180), encoded by HPN6_RS04405 or WP_001199052.1. MetaNetX MNXR53365.
- 15-methyl-hexa-decanoyl-ACP + CoA ⇌ acyl carrier protein + fa11coa, Iso-C17:0 CoA Isoheptadecanoyl-CoA in the cytoplasm. 15-methyl-hexa-decanoyl-ACP[acyl-carrier-protein] transferase (EC 2.3.1.180), encoded by HPN6_RS04405 or WP_001199052.1. MetaNetX MNXR53363.
- 13-methyl-tetra-decanoyl-ACP + CoA ⇌ acyl carrier protein + fa3coa,Iso-C15:0 CoA Isopentadecanoyl-CoA in the cytoplasm. 13-methyl-tetra-decanoyl-ACP[acyl-carrier-protein] transferase (EC 2.3.1.180), encoded by HPN6_RS04405 or WP_001199052.1. MetaNetX MNXR53362.
- 12-methyl-tridecanoyl-ACP + CoA ⇌ acyl carrier protein + fa1coa,Iso-C14:0 CoA Isotetradecanoyl-CoA in the cytoplasm. 12-methyl-tridecanoyl-ACP[acyl-carrier-protein] transferase (EC 2.3.1.180), encoded by HPN6_RS04405 or WP_001199052.1. MetaNetX MNXR53364.
- acyl carrier protein + Isovaleryl-CoA ⇌ 3-methylbutanoyl-ACP,isovaleryl-ACP + CoA in the cytoplasm. 3-methylbutanoyl-CoA[acyl-carrier-protein] transferase (EC 2.3.1.180), encoded by WP_001199052.1 or HPN6_RS04405. MetaNetX MNXR53358.
- acyl carrier protein + Malonyl-CoA → CoA + Malonyl-[acyl-carrier protein] in the cytoplasm. Malonyl CoAacyl carrier protein S malonyltransferase, encoded by WP_001199052.1 or HPN6_RS04405.
- CoA + Palmitoyl-ACP (n-C16:0ACP) ⇌ acyl carrier protein + Palmitoyl-CoA (n-C16:0CoA) in the cytoplasm. hexadecanoyl-ACP[acyl-carrier-protein] transferase (EC 2.3.1.180), encoded by HPN6_RS04405 or WP_001199052.1. MetaNetX MNXR78083.
- CoA + Octadecanoyl-ACP (n-C18:0ACP) ⇌ acyl carrier protein + Stearoyl-CoA (n-C18:0CoA) in the cytoplasm. stearyl-ACP[acyl-carrier-protein] transferase (EC 2.3.1.180), encoded by WP_001199052.1 or HPN6_RS04405. MetaNetX MNXR53368.
- CoA + Myristoyl-ACP (n-C14:0ACP) ⇌ acyl carrier protein + Tetradecanoyl-CoA (n-C14:0CoA) in the cytoplasm. tetradecanoyl-ACP[acyl-carrier-protein] transferase (EC 2.3.1.180), encoded by HPN6_RS04405 or WP_001199052.1. MetaNetX MNXR53366.
- 1-tetradecanoyl-sn-glycerol 3-phosphate + Tetradecanoyl-CoA (n-C14:0CoA) → CoA + 1,2-ditetradecanoyl-sn-glycerol 3-phosphate in the cytoplasm. myristoyl-1-acylglycerol-3-phosphate O-acyltransferase (EC 2.3.1.51), encoded by HPN6_RS06790 or WP_000841621.1. MetaNetX MNXR94333.
- CTP + H+ + 1,2-ditetradecanoyl-sn-glycerol 3-phosphate → CDP-1,2-ditetradecanoylglycerol + Diphosphate in the cytoplasm. CDP-diacylglycerol synthetase (n-C14:0) (EC 2.7.7.41), encoded by HPN6_RS06125 or WP_000656937.1. MetaNetX MNXR82152.
- CDP-1,2-ditetradecanoylglycerol + Glycerol 3-phosphate → CMP + H+ + Phosphatidylglycerophosphate (ditetradecanoyl, n-C14:0) in the cytoplasm. Phosphatidylglycerol synthase (n-C14:0) (EC 2.7.8.5), encoded by WP_000866197.1 or HPN6_RS00480. MetaNetX MNXR69693.
- H2O + Phosphatidylglycerophosphate (ditetradecanoyl, n-C14:0) → Phosphatidylglycerol (ditetradecanoyl, n-C14:0) + phosphate in the cytoplasm. phosphatidylglycerol phosphate phosphatase (n-C14:0) (EC 3.1.3.27), encoded by HPN6_RS05960 or WP_000357325.1. MetaNetX MNXR94243.
- CDP-1,2-ditetradecanoylglycerol + L-serine → CMP + H+ + phosphatidylserine (ditetradecanoyl, n-C14:0) in the cytoplasm. Phosphatidylserine syntase (n-C14:0) (EC 2.7.8.8), encoded by HPN6_RS00200 or WP_001122183.1. MetaNetX MNXR69813.
- H+ + phosphatidylserine (ditetradecanoyl, n-C14:0) → CO2 + phosphatidylethanolamine (ditetradecanoyl, n-C14:0) in the cytoplasm. Phosphatidylserine decarboxylase (n-C14:0) (EC 4.1.1.65), encoded by WP_000226208.1. MetaNetX MNXR69802.
- 1-octadecanoyl-sn-glycerol 3-phosphate + Stearoyl-CoA (n-C18:0CoA) → CoA + 1,2-dioctadecanoyl-sn-glycerol 3-phosphate in the cytoplasm. stearoyl-1-acylglycerol-3-phosphate O-acyltransferase (EC 2.3.1.51), encoded by HPN6_RS06790 or WP_000841621.1. MetaNetX MNXR94334.
- CTP + H+ + 1,2-dioctadecanoyl-sn-glycerol 3-phosphate → CDP-1,2-dioctadecanoylglycerol + Diphosphate in the cytoplasm. CDP-diacylglycerol synthetase (n-C18:0) (EC 2.7.7.41), encoded by WP_000656937.1 or HPN6_RS06125. MetaNetX MNXR82154.
- CDP-1,2-dioctadecanoylglycerol + Glycerol 3-phosphate → CMP + H+ + Phosphatidylglycerophosphate (dioctadecanoyl, n-C18:0) in the cytoplasm. Phosphatidylglycerol synthase (n-C18:0) (EC 2.7.8.5), encoded by HPN6_RS00480 or WP_000866197.1. MetaNetX MNXR69698.
- H2O + Phosphatidylglycerophosphate (dioctadecanoyl, n-C18:0) → Phosphatidylglycerol (dioctadecanoyl, n-C18:0) + phosphate in the cytoplasm. phosphatidylglycerol phosphate phosphatase (n-C18:0) (EC 3.1.3.27), encoded by WP_000357325.1 or HPN6_RS05960. MetaNetX MNXR69686.
- 2 Phosphatidylglycerol (dioctadecanoyl, n-C18:0) ⇌ cardiolipin (tetraoctadecanoyl, n-C18:0) + Glycerol in the cytoplasm. stearoyl-cardiolipin synthase (EC 2.7.8.-), no gene assigned. MetaNetX MNXR80555.
- 2 Phosphatidylglycerol (14-methyl-hexadecanoyl, anteiso-C17) ⇌ cardiolipin (14-methyl-hexadecanoyl, anteiso-C17) + Glycerol in the cytoplasm. anteisoheptadecanoyl-cardiolipin synthase (EC 2.7.8.-), no gene assigned. MetaNetX MNXR80557.
- 2 Phosphatidylglycerol (15-methyl-hexadecanoyl, iso-C17) ⇌ cardiolipin (15-methyl-hexadecanoyl, iso-C17) + Glycerol in the cytoplasm. isoheptadecanoyl-cardiolipin synthase (EC 2.7.8.-), no gene assigned. MetaNetX MNXR80556.
- ATP + Glycerol → ADP + Glycerol 3-phosphate + H+ in the cytoplasm. Glycerol Kinase (EC 2.7.1.30), no gene assigned. Rhea 21647; KEGG R00847; MetaNetX MNXR100348.
- Dodecanoyl-ACP (n-C12:0ACP) + Glycerol 3-phosphate → 1-acyl-sn-glycerol 3-phosphate(2-) + acyl carrier protein in the cytoplasm. glycerol-3-phosphate acyltransferase (C12:0) (EC 2.3.1.15), encoded by WP_001875223.1 or (HPN6_RS03270 and HPN6_RS06200). MetaNetX MNXR55513.
- 1-acyl-sn-glycerol 3-phosphate(2-) + Dodecanoyl-ACP (n-C12:0ACP) → acyl carrier protein + 1,2-didodecanoyl-sn-glycerol 3-phosphate in the cytoplasm. 1-tetradecanoyl-sn-glycerol 3-phosphate O-acyltransferase (n-C12:0) (EC 2.3.1.51), encoded by HPN6_RS06790 or WP_000841621.1. MetaNetX MNXR68311.
- CTP + H+ + 1,2-didodecanoyl-sn-glycerol 3-phosphate → CDP-1,2-didodecanoylglycerol + Diphosphate in the cytoplasm. CDP-diacylglycerol synthetase (n-C12:0) (EC 2.7.7.41), encoded by WP_000656937.1 or HPN6_RS06125. MetaNetX MNXR68647.
- CDP-1,2-didodecanoylglycerol + Glycerol 3-phosphate → CMP + H+ + Phosphatidylglycerophosphate (didodecanoyl, n-C12:0) in the cytoplasm. Phosphatidylglycerol synthase (n-C12:0) (EC 2.7.8.5), encoded by WP_000866197.1 or HPN6_RS00480. MetaNetX MNXR69692.
- H2O + Phosphatidylglycerophosphate (didodecanoyl, n-C12:0) → Phosphatidylglycerol (didodecanoyl, n-C12:0) + phosphate in the cytoplasm. phosphatidylglycerol phosphate phosphatase (n-C14:0) (EC 3.1.3.27), encoded by WP_000357325.1 or HPN6_RS05960. MetaNetX MNXR69680.
- CDP-1,2-didodecanoylglycerol + L-serine → CMP + H+ + phosphatidylserine (didodecanoyl, n-C12:0) in the cytoplasm. Phosphatidylserine syntase (n-C12:0) (EC 2.7.8.8), encoded by HPN6_RS00200 or WP_001122183.1. MetaNetX MNXR69812.
- H+ + phosphatidylserine (didodecanoyl, n-C12:0) → CO2 + phosphatidylethanolamine (didodecanoyl, n-C12:0) in the cytoplasm. Phosphatidylserine decarboxylase (n-C12:0) (EC 4.1.1.65), encoded by WP_000226208.1. MetaNetX MNXR84034.
- Glycerol 3-phosphate + Myristoyl-ACP (n-C14:0ACP) → 1-tetradecanoyl-sn-glycerol 3-phosphate + acyl carrier protein in the cytoplasm. glycerol-3-phosphate acyltransferase (C14:0) (EC 2.3.1.15), encoded by WP_001875223.1 or (HPN6_RS03270 and HPN6_RS06200). MetaNetX MNXR69065.
- 1-tetradecanoyl-sn-glycerol 3-phosphate + Myristoyl-ACP (n-C14:0ACP) → acyl carrier protein + 1,2-ditetradecanoyl-sn-glycerol 3-phosphate in the cytoplasm. 1-tetradecanoyl-sn-glycerol 3-phosphate O-acyltransferase (n-C14:0) (EC 2.3.1.51), encoded by HPN6_RS06790 or WP_000841621.1. MetaNetX MNXR81582.
- Glycerol 3-phosphate + cis-tetradec-7-enoyl-[acyl-carrier protein] (n-C14:1) → 1-tetradec-7-enoyl-sn-glycerol 3-phosphate + acyl carrier protein in the cytoplasm. glycerol-3-phosphate acyltransferase (C14:1) (EC 2.3.1.15), encoded by WP_001875223.1 or (HPN6_RS06200 and HPN6_RS03270). MetaNetX MNXR69066.
- 1-tetradec-7-enoyl-sn-glycerol 3-phosphate + cis-tetradec-7-enoyl-[acyl-carrier protein] (n-C14:1) → acyl carrier protein + 1,2-ditetradec-7-enoyl-sn-glycerol 3-phosphate in the cytoplasm. 1-tetradec-7-enoyl-sn-glycerol 3-phosphate O-acyltransferase (n-C14:1) (EC 2.3.1.51), encoded by HPN6_RS06790 or WP_000841621.1. MetaNetX MNXR68313.
- CTP + H+ + 1,2-ditetradec-7-enoyl-sn-glycerol 3-phosphate → CDP-1,2-ditetradec-7-enoylglycerol + Diphosphate in the cytoplasm. CDP-diacylglycerol synthetase (n-C14:1) (EC 2.7.7.41), encoded by HPN6_RS06125 or WP_000656937.1. MetaNetX MNXR68649.
- CDP-1,2-ditetradec-7-enoylglycerol + Glycerol 3-phosphate → CMP + H+ + Phosphatidylglycerophosphate (ditetradec-7-enoyl, n-C14:1) in the cytoplasm. Phosphatidylglycerol synthase (n-C14:1) (EC 2.7.8.5), encoded by HPN6_RS00480 or WP_000866197.1. MetaNetX MNXR69694.
- H2O + Phosphatidylglycerophosphate (ditetradec-7-enoyl, n-C14:1) → Phosphatidylglycerol (ditetradec-7-enoyl, n-C14:1) + phosphate in the cytoplasm. phosphatidylglycerol phosphate phosphatase (n-C14:1) (EC 3.1.3.27), encoded by WP_000357325.1 or HPN6_RS05960. MetaNetX MNXR94244.
- CDP-1,2-ditetradec-7-enoylglycerol + L-serine → CMP + H+ + phosphatidylserine (ditetradec-7-enoyl, n-C14:1) in the cytoplasm. Phosphatidylserine syntase (n-C14:1) (EC 2.7.8.8), encoded by HPN6_RS00200 or WP_001122183.1. MetaNetX MNXR69814.
- H+ + phosphatidylserine (ditetradec-7-enoyl, n-C14:1) → CO2 + phosphatidylethanolamine (ditetradec-7-enoyl, n-C14:1) in the cytoplasm. Phosphatidylserine decarboxylase (n-C14:1) (EC 4.1.1.65), encoded by WP_000226208.1. MetaNetX MNXR94266.
- Glycerol 3-phosphate + Palmitoyl-ACP (n-C16:0ACP) → 1-hexadecanoyl-sn-glycerol 3-phosphate + acyl carrier protein in the cytoplasm. glycerol-3-phosphate acyltransferase (C16:0) (EC 2.3.1.15), encoded by WP_001875223.1 or (HPN6_RS06200 and HPN6_RS03270). MetaNetX MNXR69067.
- 1-hexadecanoyl-sn-glycerol 3-phosphate + Palmitoyl-CoA (n-C16:0CoA) → CoA + 1,2-dihexadecanoyl-sn-glycerol 3-phosphate in the cytoplasm. palmitoyl-1-acylglycerol-3-phosphate O-acyltransferase (EC 2.3.1.51), encoded by WP_000841621.1 or HPN6_RS06790. MetaNetX MNXR94332.
- CTP + H+ + 1,2-dihexadecanoyl-sn-glycerol 3-phosphate → CDP-1,2-dihexadecanoylglycerol + Diphosphate in the cytoplasm. CDP-diacylglycerol synthetase (n-C16:0) (EC 2.7.7.41), encoded by HPN6_RS06125 or WP_000656937.1. MetaNetX MNXR82153.
- CDP-1,2-dihexadecanoylglycerol + Glycerol 3-phosphate → CMP + H+ + Phosphatidylglycerophosphate (dihexadecanoyl, n-C16:0) in the cytoplasm. Phosphatidylglycerol synthase (n-C16:0) (EC 2.7.8.5), encoded by WP_000866197.1 or HPN6_RS00480. MetaNetX MNXR69695.
- H2O + Phosphatidylglycerophosphate (dihexadecanoyl, n-C16:0) → Phosphatidylglycerol (dihexadecanoyl, n-C16:0) + phosphate in the cytoplasm. phosphatidylglycerol phosphate phosphatase (n-C16:0) (EC 3.1.3.27), encoded by HPN6_RS05960 or WP_000357325.1. MetaNetX MNXR69683.
- CDP-1,2-dihexadecanoylglycerol + L-serine → CMP + H+ + phosphatidylserine (dihexadecanoyl, n-C16:0) in the cytoplasm. Phosphatidylserine syntase (n-C16:0) (EC 2.7.8.8), encoded by HPN6_RS00200 or WP_001122183.1. MetaNetX MNXR69815.
- H+ + phosphatidylserine (dihexadecanoyl, n-C16:0) → CO2 + phosphatidylethanolamine (dihexadecanoyl, n-C16:0) in the cytoplasm. Phosphatidylserine decarboxylase (n-C16:0) (EC 4.1.1.65), encoded by WP_000226208.1. MetaNetX MNXR69804.
- 1-hexadecanoyl-sn-glycerol 3-phosphate + Palmitoyl-ACP (n-C16:0ACP) → acyl carrier protein + 1,2-dihexadecanoyl-sn-glycerol 3-phosphate in the cytoplasm. 1-hexadecanoyl-sn-glycerol 3-phosphate O-acyltransferase (n-C16:0) (EC 2.3.1.51), encoded by HPN6_RS06790 or WP_000841621.1. MetaNetX MNXR81583.
- Glycerol 3-phosphate + cis-hexadec-9-enoyl-[acyl-carrier protein] (n-C16:1) → 1-hexadec-9-enoyl-sn-glycerol 3-phosphate + acyl carrier protein in the cytoplasm. glycerol-3-phosphate acyltransferase (C16:1) (EC 2.3.1.15), encoded by WP_001875223.1 or (HPN6_RS03270 and HPN6_RS06200). MetaNetX MNXR82925.
- 1-hexadec-9-enoyl-sn-glycerol 3-phosphate + cis-hexadec-9-enoyl-[acyl-carrier protein] (n-C16:1) → acyl carrier protein + 1,2-dihexadec-9-enoyl-sn-glycerol 3-phosphate in the cytoplasm. 1-hexadec-7-enoyl-sn-glycerol 3-phosphate O-acyltransferase (n-C16:1) (EC 2.3.1.51), encoded by HPN6_RS06790 or WP_000841621.1. MetaNetX MNXR81585.
- CTP + H+ + 1,2-dihexadec-9-enoyl-sn-glycerol 3-phosphate → CDP-1,2-dihexadec-9-enoylglycerol + Diphosphate in the cytoplasm. CDP-diacylglycerol synthetase (n-C16:1) (EC 2.7.7.41), encoded by WP_000656937.1 or HPN6_RS06125. MetaNetX MNXR68652.
- CDP-1,2-dihexadec-9-enoylglycerol + Glycerol 3-phosphate → CMP + H+ + Phosphatidylglycerophosphate (dihexadec-9-enoyl, n-C16:1) in the cytoplasm. Phosphatidylglycerol synthase (n-C16:1) (EC 2.7.8.5), encoded by WP_000866197.1 or HPN6_RS00480. MetaNetX MNXR69697.
- H2O + Phosphatidylglycerophosphate (dihexadec-9-enoyl, n-C16:1) → Phosphatidylglycerol (dihexadec-9-enoyl, n-C16:1) + phosphate in the cytoplasm. phosphatidylglycerol phosphate phosphatase (n-C16:1) (EC 3.1.3.27), encoded by WP_000357325.1 or HPN6_RS05960. MetaNetX MNXR69685.
- CDP-1,2-dihexadec-9-enoylglycerol + L-serine → CMP + H+ + phosphatidylserine (dihexadec-9-enoyl, n-C16:1) in the cytoplasm. Phosphatidylserine syntase (n-C16:1) (EC 2.7.8.8), encoded by WP_001122183.1 or HPN6_RS00200. MetaNetX MNXR69816.
- H+ + phosphatidylserine (dihexadec-9-enoyl, n-C16:1) → CO2 + phosphatidylethanolamine (dihexadec-9enoyl, n-C16:1) in the cytoplasm. Phosphatidylserine decarboxylase (n-C16:1) (EC 4.1.1.65), encoded by WP_000226208.1. MetaNetX MNXR84036.
- Glycerol 3-phosphate + Octadecanoyl-ACP (n-C18:0ACP) → 1-octadecanoyl-sn-glycerol 3-phosphate + acyl carrier protein in the cytoplasm. glycerol-3-phosphate acyltransferase (C18:0) (EC 2.3.1.15), encoded by WP_001875223.1 or (HPN6_RS06200 and HPN6_RS03270). MetaNetX MNXR82926.
- 1-octadecanoyl-sn-glycerol 3-phosphate + Octadecanoyl-ACP (n-C18:0ACP) → acyl carrier protein + 1,2-dioctadecanoyl-sn-glycerol 3-phosphate in the cytoplasm. 1-octadecanoyl-sn-glycerol 3-phosphate O-acyltransferase (n-C18:0) (EC 2.3.1.51), encoded by HPN6_RS06790 or WP_000841621.1. MetaNetX MNXR81586.
- Glycerol 3-phosphate + cis-octadec-11-enoyl-[acyl-carrier protein] (n-C18:1) → 1-octadec-11-enoyl-sn-glycerol 3-phosphate + acyl carrier protein in the cytoplasm. glycerol-3-phosphate acyltransferase (C18:1) (EC 2.3.1.15), encoded by WP_001875223.1 or (HPN6_RS06200 and HPN6_RS03270). MetaNetX MNXR82928.
- 1-octadec-11-enoyl-sn-glycerol 3-phosphate + cis-octadec-11-enoyl-[acyl-carrier protein] (n-C18:1) → acyl carrier protein + 1,2-dioctadec-11-enoyl-sn-glycerol 3-phosphate in the cytoplasm. 1-octadec-7-enoyl-sn-glycerol 3-phosphate O-acyltransferase (n-C18:1) (EC 2.3.1.51), encoded by WP_000841621.1 or HPN6_RS06790. MetaNetX MNXR81588.
- CTP + H+ + 1,2-dioctadec-11-enoyl-sn-glycerol 3-phosphate → CDP-1,2-dioctadec-11-enoylglycerol + Diphosphate in the cytoplasm. CDP-diacylglycerol synthetase (n-C18:1) (EC 2.7.7.41), encoded by HPN6_RS06125 or WP_000656937.1. MetaNetX MNXR68654.
- CDP-1,2-dioctadec-11-enoylglycerol + Glycerol 3-phosphate → CMP + H+ + Phosphatidylglycerophosphate (dioctadec-11-enoyl, n-C18:1) in the cytoplasm. Phosphatidylglycerol synthase (n-C18:1) (EC 2.7.8.5), encoded by WP_000866197.1 or HPN6_RS00480. MetaNetX MNXR69699.
- H2O + Phosphatidylglycerophosphate (dioctadec-11-enoyl, n-C18:1) → Phosphatidylglycerol (dioctadec-11-enoyl, n-C18:1) + phosphate in the cytoplasm. phosphatidylglycerol phosphate phosphatase (n-C18:1) (EC 3.1.3.27), encoded by WP_000357325.1 or HPN6_RS05960. MetaNetX MNXR69687.
- CDP-1,2-dioctadec-11-enoylglycerol + L-serine → CMP + H+ + phosphatidylserine (dioctadec-11-enoyl, n-C18:1) in the cytoplasm. Phosphatidylserine syntase (n-C18:1) (EC 2.7.8.8), encoded by WP_001122183.1 or HPN6_RS00200. MetaNetX MNXR69818.
- H+ + phosphatidylserine (dioctadec-11-enoyl, n-C18:1) → CO2 + phosphatidylethanolamine (dioctadec-11-enoyl, n-C18:1) in the cytoplasm. Phosphatidylserine decarboxylase (n-C18:1) (EC 4.1.1.65), encoded by WP_000226208.1. MetaNetX MNXR69807.
- fa4coa,Anteiso-C15:0 CoA Anteisopentadecanoyl-CoA + Glycerol 3-phosphate + H+ → 1-anteisopentadecanoyl-sn-glycerol 3-phosphate (12-methyl-tetradecanoyl, anteiso-C15) + CoA in the cytoplasm. anteisopentadecanoyl-glycerol-3-phosphate O-acyltransferase (EC 2.3.1.15), encoded by WP_001875223.1 or (HPN6_RS03270 and HPN6_RS06200). MetaNetX MNXR28666.
- 1-anteisopentadecanoyl-sn-glycerol 3-phosphate (12-methyl-tetradecanoyl, anteiso-C15) + fa4coa,Anteiso-C15:0 CoA Anteisopentadecanoyl-CoA → CoA + H+ + 1,2-dianteisopentadecanoyl-sn-glycerol 3-phosphate (12-methyl-tetradecanoyl, anteiso-C15) in the cytoplasm. anteisopentadecanoyl-1-acylglycerol-3-phosphate O-acyltransferase (EC 2.3.1.51), encoded by HPN6_RS06790 or WP_000841621.1. MetaNetX MNXR28675.
- CTP + H+ + 1,2-dianteisopentadecanoyl-sn-glycerol 3-phosphate (12-methyl-tetradecanoyl, anteiso-C15) → CDP-1,2-dianteisopentadecanoylglycerol (12-methyl-tetradecanoyl, anteiso-C15) + Diphosphate in the cytoplasm. anteisopentadecanoyl-phosphatidate cytidylyltransferase (EC 2.7.7.41), encoded by HPN6_RS06125 or WP_000656937.1. MetaNetX MNXR80505.
- CDP-1,2-dianteisopentadecanoylglycerol (12-methyl-tetradecanoyl, anteiso-C15) + Glycerol 3-phosphate → CMP + H+ + Phosphatidylglycerophosphate (12-methyl-tetradecanoyl, anteiso-C15) in the cytoplasm. anteisopentadecanoyl-CDPdiacylglycerolsn-glycerol-3-phosphate 3-phosphatidyltransferase (EC 2.7.8.5), encoded by HPN6_RS00480 or WP_000866197.1. MetaNetX MNXR28720.
- H2O + Phosphatidylglycerophosphate (12-methyl-tetradecanoyl, anteiso-C15) → Phosphatidylglycerol (12-methyl-tetradecanoyl, anteiso-C15) + phosphate in the cytoplasm. anteisopentadecanoyl-Phosphatidylglycerophosphate phosphohydrolase (EC 3.1.3.27), encoded by HPN6_RS05960 or WP_000357325.1. MetaNetX MNXR28726.
- CDP-1,2-dianteisopentadecanoylglycerol (12-methyl-tetradecanoyl, anteiso-C15) + L-serine → CMP + H+ + Phosphatidylserine (12-methyl-tetradecanoyl, anteiso-C15) in the cytoplasm. anteisopentadecanoyl-CDPdiacylglycerol-serine O-phosphatidyltransferase (EC 2.7.8.8), encoded by HPN6_RS00200 or WP_001122183.1. MetaNetX MNXR28687.
- H+ + Phosphatidylserine (12-methyl-tetradecanoyl, anteiso-C15) → CO2 + Phosphatidylethanolamine (12-methyl-tetradecanoyl, anteiso-C15) in the cytoplasm. anteisopentadecanoyl-phosphatidylserine decarboxylase (EC 4.1.1.65), encoded by WP_000226208.1. MetaNetX MNXR28693.
- fa12coa,Anteiso-C17:0 CoA Anteisoheptadecanoyl-CoA + Glycerol 3-phosphate → 1-anteisoheptadecanoyl-sn-glycerol 3-phosphate (14-methyl-hexadecanoyl, anteiso-C17) + CoA in the cytoplasm. anteisoheptadecanoyl-glycerol-3-phosphate O-acyltransferase (EC 2.3.1.15), encoded by WP_001875223.1 or (HPN6_RS03270 and HPN6_RS06200). MetaNetX MNXR28663.
- 1-anteisoheptadecanoyl-sn-glycerol 3-phosphate (14-methyl-hexadecanoyl, anteiso-C17) + fa12coa,Anteiso-C17:0 CoA Anteisoheptadecanoyl-CoA → CoA + 1,2-dianteisoheptadecanoyl-sn-glycerol 3-phosphate (14-methyl-hexadecanoyl, anteiso-C17) in the cytoplasm. anteisoheptadecanoyl-1-acylglycerol-3-phosphate O-acyltransferase (EC 2.3.1.51), encoded by WP_000841621.1 or HPN6_RS06790. MetaNetX MNXR28671.
- CTP + H+ + 1,2-dianteisoheptadecanoyl-sn-glycerol 3-phosphate (14-methyl-hexadecanoyl, anteiso-C17) → CDP-1,2-dianteisoheptadecanoylglycerol (14-methyl-hexadecanoyl, anteiso-C17) + Diphosphate in the cytoplasm. anteisoheptadecanoyl-phosphatidate cytidylyltransferase (EC 2.7.7.41), encoded by WP_000656937.1 or HPN6_RS06125. MetaNetX MNXR80502.
- CDP-1,2-dianteisoheptadecanoylglycerol (14-methyl-hexadecanoyl, anteiso-C17) + Glycerol 3-phosphate → CMP + H+ + Phosphatidylglycerophosphate (14-methyl-hexadecanoyl, anteiso-C17) in the cytoplasm. anteisoheptadecanoyl-CDPdiacylglycerolsn-glycerol-3-phosphate 3-phosphatidyltransferase (EC 2.7.8.5), encoded by WP_000866197.1 or HPN6_RS00480. MetaNetX MNXR28717.
- H2O + Phosphatidylglycerophosphate (14-methyl-hexadecanoyl, anteiso-C17) → Phosphatidylglycerol (14-methyl-hexadecanoyl, anteiso-C17) + phosphate in the cytoplasm. anteisoheptadecanoyl-Phosphatidylglycerophosphate phosphohydrolase (EC 3.1.3.27), encoded by HPN6_RS05960 or WP_000357325.1. MetaNetX MNXR28723.
- CDP-1,2-dianteisoheptadecanoylglycerol (14-methyl-hexadecanoyl, anteiso-C17) + L-serine → CMP + H+ + Phosphatidylserine (14-methyl-hexadecanoyl, anteiso-C17) in the cytoplasm. anteisoheptadecanoyl-CDPdiacylglycerol-serine O-phosphatidyltransferase (EC 2.7.8.8), encoded by WP_001122183.1 or HPN6_RS00200. MetaNetX MNXR28684.
- H+ + Phosphatidylserine (14-methyl-hexadecanoyl, anteiso-C17) → CO2 + Phosphatidylethanolamine (14-methyl-hexadecanoyl, anteiso-C17) in the cytoplasm. anteisoheptadecanoyl-phosphatidylserine decarboxylase (EC 4.1.1.65), encoded by WP_000226208.1. MetaNetX MNXR28690.
- Glycerol 3-phosphate + H+ + fa1coa,Iso-C14:0 CoA Isotetradecanoyl-CoA → 1-isotetradecanoyl-sn-glycerol 3-phosphate (12-methyl-tridecanoyl, iso-C14) + CoA in the cytoplasm. isotetradecanoyl-glycerol-3-phosphate O-acyltransferase (EC 2.3.1.15), encoded by WP_001875223.1 or (HPN6_RS06200 and HPN6_RS03270). MetaNetX MNXR28664.
- 1-isotetradecanoyl-sn-glycerol 3-phosphate (12-methyl-tridecanoyl, iso-C14) + fa1coa,Iso-C14:0 CoA Isotetradecanoyl-CoA → CoA + H+ + 1,2-diisotetradecanoyl-sn-glycerol 3-phosphate (12-methyl-tridecanoyl, iso-C14) in the cytoplasm. isotetradecanoyl-1-acylglycerol-3-phosphate O-acyltransferase (EC 2.3.1.51), encoded by WP_000841621.1 or HPN6_RS06790. MetaNetX MNXR28673.
- CTP + H+ + 1,2-diisotetradecanoyl-sn-glycerol 3-phosphate (12-methyl-tridecanoyl, iso-C14) → CDP-1,2-diisotetradecanoylglycerol (12-methyl-tridecanoyl, iso-C14) + Diphosphate in the cytoplasm. isotetradecanoyl-phosphatidate cytidylyltransferase (EC 2.7.7.41), encoded by HPN6_RS06125 or WP_000656937.1. MetaNetX MNXR80503.
- CDP-1,2-diisotetradecanoylglycerol (12-methyl-tridecanoyl, iso-C14) + Glycerol 3-phosphate → CMP + H+ + Phosphatidylglycerophosphate (12-methyltridecanoyl, iso-C14) in the cytoplasm. isotetradecanoyl-CDPdiacylglycerolsn-glycerol-3-phosphate 3-phosphatidyltransferase (EC 2.7.8.5), encoded by WP_000866197.1 or HPN6_RS00480. MetaNetX MNXR28718.
- H2O + Phosphatidylglycerophosphate (12-methyltridecanoyl, iso-C14) → Phosphatidylglycerol (12-methyltridecanoyl, iso-C14) + phosphate in the cytoplasm. isotetradecanoyl-Phosphatidylglycerophosphate phosphohydrolase (EC 3.1.3.27), encoded by HPN6_RS05960 or WP_000357325.1. MetaNetX MNXR28724.
- CDP-1,2-diisotetradecanoylglycerol (12-methyl-tridecanoyl, iso-C14) + L-serine → CMP + H+ + Phosphatidylserine (12-methyl-tridecanoyl, iso-C14) in the cytoplasm. isotetradecanoyl-CDPdiacylglycerol-serine O-phosphatidyltransferase (EC 2.7.8.8), encoded by HPN6_RS00200 or WP_001122183.1. MetaNetX MNXR28685.
- H+ + Phosphatidylserine (12-methyl-tridecanoyl, iso-C14) → CO2 + Phosphatidylethanolamine (12-methyl-tridecanoyl, iso-C14) in the cytoplasm. isotetradecanoyl-phosphatidylserine decarboxylase (EC 4.1.1.65), encoded by WP_000226208.1. MetaNetX MNXR28691.
- Glycerol 3-phosphate + H+ + fa3coa,Iso-C15:0 CoA Isopentadecanoyl-CoA → 1-isopentadecanoyl-sn-glycerol 3-phosphate (13-methyl-tetradecanoyl, iso-C15) + CoA in the cytoplasm. isopentadecanoyl-glycerol-3-phosphate O-acyltransferase (EC 2.3.1.15), encoded by WP_001875223.1 or (HPN6_RS03270 and HPN6_RS06200). MetaNetX MNXR28665.
- 1-isopentadecanoyl-sn-glycerol 3-phosphate (13-methyl-tetradecanoyl, iso-C15) + fa3coa,Iso-C15:0 CoA Isopentadecanoyl-CoA → CoA + H+ + 1,2-diisopentadecanoyl-sn-glycerol 3-phosphate (13-methyl-tetradecanoyl, iso-C15) in the cytoplasm. isopentadecanoyl-1-acylglycerol-3-phosphate O-acyltransferase (EC 2.3.1.51), encoded by WP_000841621.1 or HPN6_RS06790. MetaNetX MNXR28674.
- CTP + H+ + 1,2-diisopentadecanoyl-sn-glycerol 3-phosphate (13-methyl-tetradecanoyl, iso-C15) → CDP-1,2-diisopentadecanoylglycerol (13-methyl-tetradecanoyl, iso-C15) + Diphosphate in the cytoplasm. isopentadecanoyl-phosphatidate cytidylyltransferase (EC 2.7.7.41), encoded by WP_000656937.1 or HPN6_RS06125. MetaNetX MNXR80504.
- CDP-1,2-diisopentadecanoylglycerol (13-methyl-tetradecanoyl, iso-C15) + Glycerol 3-phosphate → CMP + H+ + Phosphatidylglycerophosphate (13-methyltetradecanoyl, iso-C15) in the cytoplasm. isopentadecanoyl-CDPdiacylglycerolsn-glycerol-3-phosphate 3-phosphatidyltransferase (EC 2.7.8.5), encoded by HPN6_RS00480 or WP_000866197.1. MetaNetX MNXR28719.
- H2O + Phosphatidylglycerophosphate (13-methyltetradecanoyl, iso-C15) → Phosphatidylglycerol (13-methyltetradecanoyl, iso-C15) + phosphate in the cytoplasm. isopentadecanoyl-Phosphatidylglycerophosphate phosphohydrolase (EC 3.1.3.27), encoded by HPN6_RS05960 or WP_000357325.1. MetaNetX MNXR28725.
- CDP-1,2-diisopentadecanoylglycerol (13-methyl-tetradecanoyl, iso-C15) + L-serine → CMP + H+ + Phosphatidylserine (13-methyl-tetradecanoyl, iso-C15) in the cytoplasm. isopentadecanoyl-CDPdiacylglycerol-serine O-phosphatidyltransferase (EC 2.7.8.8), encoded by HPN6_RS00200 or WP_001122183.1. MetaNetX MNXR28686.
- H+ + Phosphatidylserine (13-methyl-tetradecanoyl, iso-C15) → CO2 + Phosphatidylethanolamine (13-methyl-tetradecanoyl, iso-C15) in the cytoplasm. isopentadecanoyl-phosphatidylserine decarboxylase (EC 4.1.1.65), encoded by WP_000226208.1. MetaNetX MNXR28692.
- Glycerol 3-phosphate + H+ + fa6coa,Iso-C16:0 CoA Isohexadecanoyl-CoA → 1-isohexadecanoyl-sn-glycerol 3-phosphate (14-methyl-pentadecanoyl, iso-C16) + CoA in the cytoplasm. isohexadecanoyl-glycerol-3-phosphate O-acyltransferase (EC 2.3.1.15), encoded by WP_001875223.1 or (HPN6_RS06200 and HPN6_RS03270). MetaNetX MNXR28667.
- 1-isohexadecanoyl-sn-glycerol 3-phosphate (14-methyl-pentadecanoyl, iso-C16) + fa6coa,Iso-C16:0 CoA Isohexadecanoyl-CoA → CoA + H+ + 1,2-diisohexadecanoyl-sn-glycerol 3-phosphate (14-methyl-pentadecanoyl, iso-C16) in the cytoplasm. isohexadecanoyl-1-acylglycerol-3-phosphate O-acyltransferase (EC 2.3.1.51), encoded by HPN6_RS06790 or WP_000841621.1. MetaNetX MNXR28676.
- CTP + H+ + 1,2-diisohexadecanoyl-sn-glycerol 3-phosphate (14-methyl-pentadecanoyl, iso-C16) → CDP-1,2-diisohexadecanoylglycerol (14-methyl-pentadecanoyl, iso-C16) + Diphosphate in the cytoplasm. isohexadecanoyl-phosphatidate cytidylyltransferase (EC 2.7.7.41), encoded by WP_000656937.1 or HPN6_RS06125. MetaNetX MNXR80506.
- CDP-1,2-diisohexadecanoylglycerol (14-methyl-pentadecanoyl, iso-C16) + Glycerol 3-phosphate → CMP + H+ + Phosphatidylglycerophosphate (14-methylpentadecanoyl, iso-C16) in the cytoplasm. isohexadecanoyl-CDPdiacylglycerolsn-glycerol-3-phosphate 3-phosphatidyltransferase (EC 2.7.8.5), encoded by WP_000866197.1 or HPN6_RS00480. MetaNetX MNXR28721.
- H2O + Phosphatidylglycerophosphate (14-methylpentadecanoyl, iso-C16) → Phosphatidylglycerol (14-methylpentadecanoyl, iso-C16) + phosphate in the cytoplasm. isohexadecanoyl-Phosphatidylglycerophosphate phosphohydrolase (EC 3.1.3.27), encoded by HPN6_RS05960 or WP_000357325.1. MetaNetX MNXR28727.
- CDP-1,2-diisohexadecanoylglycerol (14-methyl-pentadecanoyl, iso-C16) + L-serine → CMP + H+ + Phosphatidylserine (14-methyl-pentadecanoyl, iso-C16) in the cytoplasm. isohexadecanoyl-CDPdiacylglycerol-serine O-phosphatidyltransferase (EC 2.7.8.8), encoded by WP_001122183.1 or HPN6_RS00200. MetaNetX MNXR28688.
- H+ + Phosphatidylserine (14-methyl-pentadecanoyl, iso-C16) → CO2 + Phosphatidylethanolamine (14-methyl-pentadecanoyl, iso-C16) in the cytoplasm. isohexadecanoyl-phosphatidylserine decarboxylase (EC 4.1.1.65), encoded by WP_000226208.1. MetaNetX MNXR28694.
- Glycerol 3-phosphate + fa11coa, Iso-C17:0 CoA Isoheptadecanoyl-CoA → 1-isoheptadecanoyl-sn-glycerol 3-phosphate (15-methyl-hexadecanoyl, iso-C17) + CoA in the cytoplasm. isoheptadecanoyl-glycerol-3-phosphate O-acyltransferase (EC 2.3.1.15), encoded by WP_001875223.1 or (HPN6_RS06200 and HPN6_RS03270). MetaNetX MNXR28662.
- 1-isoheptadecanoyl-sn-glycerol 3-phosphate (15-methyl-hexadecanoyl, iso-C17) + fa11coa, Iso-C17:0 CoA Isoheptadecanoyl-CoA → CoA + 1,2-diisoheptadecanoyl-sn-glycerol 3-phosphate (15-methyl-hexadecanoyl, iso-C17) in the cytoplasm. isoheptadecanoyl-1-acylglycerol-3-phosphate O-acyltransferase (EC 2.3.1.51), encoded by WP_000841621.1 or HPN6_RS06790. MetaNetX MNXR28672.
- CTP + H+ + 1,2-diisoheptadecanoyl-sn-glycerol 3-phosphate (15-methyl-hexadecanoyl, iso-C17) → CDP-1,2-diisoheptadecanoylglycerol (15-methyl-hexadecanoyl, iso-C17) + Diphosphate in the cytoplasm. isoheptadecanoyl-phosphatidate cytidylyltransferase (EC 2.7.7.41), encoded by HPN6_RS06125 or WP_000656937.1. MetaNetX MNXR80501.
- CDP-1,2-diisoheptadecanoylglycerol (15-methyl-hexadecanoyl, iso-C17) + Glycerol 3-phosphate → CMP + H+ + Phosphatidylglycerophosphate (15-methyl-hexadecanoyl, iso-C17) in the cytoplasm. isoheptadecanoyl-CDPdiacylglycerolsn-glycerol-3-phosphate 3-phosphatidyltransferase (EC 2.7.8.5), encoded by HPN6_RS00480 or WP_000866197.1. MetaNetX MNXR28716.
- H2O + Phosphatidylglycerophosphate (15-methyl-hexadecanoyl, iso-C17) → Phosphatidylglycerol (15-methyl-hexadecanoyl, iso-C17) + phosphate in the cytoplasm. isoheptadecanoyl-Phosphatidylglycerophosphate phosphohydrolase (EC 3.1.3.27), encoded by HPN6_RS05960 or WP_000357325.1. MetaNetX MNXR28722.
- CDP-1,2-diisoheptadecanoylglycerol (15-methyl-hexadecanoyl, iso-C17) + L-serine → CMP + H+ + Phosphatidylserine (15-methyl-hexadecanoyl, iso-C17) in the cytoplasm. isoheptadecanoyl-CDPdiacylglycerol-serine O-phosphatidyltransferase (EC 2.7.8.8), encoded by WP_001122183.1 or HPN6_RS00200. MetaNetX MNXR28683.
- H+ + Phosphatidylserine (15-methyl-hexadecanoyl, iso-C17) → CO2 + Phosphatidylethanolamine (15-methyl-hexadecanoyl, iso-C17) in the cytoplasm. isoheptadecanoyl-phosphatidylserine decarboxylase (EC 4.1.1.65), encoded by WP_000226208.1. MetaNetX MNXR28689.
- Glycerol 3-phosphate + NAD+ ⇌ Dihydroxyacetone phosphate + H+ + NADH in the cytoplasm. Glycerol-3-Phosphate Dehydrogenase (NAD) (EC 1.1.1.94), encoded by HPN6_RS01335 or HPN6_RS01335. MetaNetX MNXR2438.
- Glycerol 3-phosphate + NADP+ → Dihydroxyacetone phosphate + H+ + NADPH in the cytoplasm. glycerol-3-phosphate dehydrogenase (NADP) (EC 1.1.1.94), encoded by HPN6_RS01335 or HPN6_RS01335. Rhea 11099; KEGG R00844; MetaNetX MNXR99877.
- CDP-1,2-dioctadecanoylglycerol + L-serine → CMP + H+ + phosphatidylserine (dioctadecanoyl, n-C18:0) in the cytoplasm. Phosphatidylserine syntase (n-C18:0) (EC 2.7.8.8), encoded by HPN6_RS00200 or WP_001122183.1. MetaNetX MNXR69817.
- H+ + phosphatidylserine (dioctadecanoyl, n-C18:0) → CO2 + phosphatidylethanolamine (dioctadecanoyl, n-C18:0) in the cytoplasm. Phosphatidylserine decarboxylase (n-C18:0) (EC 4.1.1.65), encoded by WP_000226208.1. MetaNetX MNXR69806.
- N-Acyl-L-amino acid + H2O ⇌ R total + H+ + L-2-Amino acid in the cytoplasm. N-Acyl-L-amino-acid amidohydrolase, encoded by WP_000339223.1.
- ATP + CoA + Pimelate → AMP + Pimeloyl-CoA + Diphosphate in the cytoplasm. 6-carboxyhexanoate-CoA ligase (EC 6.2.1.14), no gene assigned. MetaNetX MNXR1141.
- Choline + NADP+ ⇌ betaine aldehyde + H+ + NADPH in the cytoplasm. Choline dehydrogenase (NADP), encoded by HPN6_RS03885.
- 1,2-Diacyl-sn-glycerol (didodecanoyl, n-C12:0) + ATP → ADP + H+ + 1,2-didodecanoyl-sn-glycerol 3-phosphate in the cytoplasm. diacylglycerol kinase (n-C12:0) (EC 2.7.1.107), encoded by HPN6_RS05585 or WP_001279227.1. MetaNetX MNXR94179.
- 1,2-Diacyl-sn-glycerol (ditetradecanoyl, n-C14:0) + ATP → ADP + H+ + 1,2-ditetradecanoyl-sn-glycerol 3-phosphate in the cytoplasm. diacylglycerol kinase (n-C14:0) (EC 2.7.1.107), encoded by WP_001279227.1 or HPN6_RS05585. MetaNetX MNXR94180.
- 1,2-Diacyl-sn-glycerol (ditetradec-7-enoyl, n-C14:1) + ATP → ADP + H+ + 1,2-ditetradec-7-enoyl-sn-glycerol 3-phosphate in the cytoplasm. diacylglycerol kinase (n-C14:1) (EC 2.7.1.107), encoded by HPN6_RS05585 or WP_001279227.1. MetaNetX MNXR94181.
- 1,2-Diacyl-sn-glycerol (dihexadecanoyl, n-C16:0) + ATP → ADP + H+ + 1,2-dihexadecanoyl-sn-glycerol 3-phosphate in the cytoplasm. diacylglycerol kinase (n-C16:0) (EC 2.7.1.107), encoded by HPN6_RS05585 or WP_001279227.1. MetaNetX MNXR82117.
- 1,2-Diacyl-sn-glycerol (dihexadec-9-enoyl, n-C16:1) + ATP → ADP + H+ + 1,2-dihexadec-9-enoyl-sn-glycerol 3-phosphate in the cytoplasm. diacylglycerol kinase (n-C16:1) (EC 2.7.1.107), encoded by WP_001279227.1 or HPN6_RS05585. MetaNetX MNXR94182.
- 1,2-Diacyl-sn-glycerol (dioctadecanoyl, n-C18:0) + ATP → ADP + H+ + 1,2-dioctadecanoyl-sn-glycerol 3-phosphate in the cytoplasm. diacylglycerol kinase (n-C18:0) (EC 2.7.1.107), encoded by WP_001279227.1 or HPN6_RS05585. MetaNetX MNXR94183.
- 1,2-Diacyl-sn-glycerol (dioctadec-11-enoyl, n-C18:1) + ATP → ADP + H+ + 1,2-dioctadec-11-enoyl-sn-glycerol 3-phosphate in the cytoplasm. diacylglycerol kinase (n-C18:1) (EC 2.7.1.107), encoded by WP_001279227.1 or HPN6_RS05585. MetaNetX MNXR94184.
- (2-Aminoethyl)phosphonate + CTP + H+ → CMP-2-aminoethylphosphonate + Diphosphate in the cytoplasm. Ethanolamine-Phosphate Cytidylyltransferase (EC 2.7.7.14), encoded by HPN6_RS07630.
- cholesterol + Phosphatidylcholine → lysophosphatidylcholine + cholesterol ester in the cytoplasm. Phosphatidylcholine:Sterol O-Acyltransferase (EC 2.3.1.43), encoded by HPN6_RS02270 or WP_000491836.1. Rhea 21207; KEGG R02114.
- 2-Acyl-Sn-Glycero-3-Phosphocholine ⇌ lysophosphatidylcholine in the cytoplasm. Lysolecithin 2,3-acylmutase, encoded by HPN6_RS04495 or WP_000688391.1 or HPN6_RS08130.
- 1,2-Dianteisoheptadecanoyl-sn-glycerol + ATP → ADP + H+ + 1,2-dianteisoheptadecanoyl-sn-glycerol 3-phosphate (14-methyl-hexadecanoyl, anteiso-C17) in the cytoplasm. anteisoheptadecanoyl-Diacylglycerol kinase (EC 2.7.1.107), encoded by WP_001279227.1 or HPN6_RS05585. MetaNetX MNXR28711.
- 1,2-Dianteisopentadecanoyl-sn-glycerol + ATP → ADP + H+ + 1,2-dianteisopentadecanoyl-sn-glycerol 3-phosphate (12-methyl-tetradecanoyl, anteiso-C15) in the cytoplasm. anteisopentadecanoyl-Diacylglycerol kinase (EC 2.7.1.107), encoded by WP_001279227.1 or HPN6_RS05585. MetaNetX MNXR28714.
- 1,2-Diisoheptadecanoyl-sn-glycerol + ATP → ADP + H+ + 1,2-diisoheptadecanoyl-sn-glycerol 3-phosphate (15-methyl-hexadecanoyl, iso-C17) in the cytoplasm. isoheptadecanoyl-Diacylglycerol kinase (EC 2.7.1.107), encoded by WP_001279227.1 or HPN6_RS05585. MetaNetX MNXR28710.
- 1,2-Diisohexadecanoyl-sn-glycerol + ATP → ADP + H+ + 1,2-diisohexadecanoyl-sn-glycerol 3-phosphate (14-methyl-pentadecanoyl, iso-C16) in the cytoplasm. isohexadecanoyl-Diacylglycerol kinase (EC 2.7.1.107), encoded by WP_001279227.1 or HPN6_RS05585. MetaNetX MNXR28715.
- 1,2-Diisopentadecanoyl-sn-glycerol + ATP → ADP + H+ + 1,2-diisopentadecanoyl-sn-glycerol 3-phosphate (13-methyl-tetradecanoyl, iso-C15) in the cytoplasm. isopentadecanoyl-Diacylglycerol kinase (EC 2.7.1.107), encoded by WP_001279227.1 or HPN6_RS05585. MetaNetX MNXR28713.
- 1,2-Diisotetradecanoyl-sn-glycerol + ATP → ADP + H+ + 1,2-diisotetradecanoyl-sn-glycerol 3-phosphate (12-methyl-tridecanoyl, iso-C14) in the cytoplasm. isotetradecanoyl-Diacylglycerol kinase (EC 2.7.1.107), encoded by WP_001279227.1 or HPN6_RS05585. MetaNetX MNXR28712.
- N-methylethanolaminium phosphate(1-) + CTP + H+ ⇌ CDP-N-methylethanolamine + Diphosphate in the cytoplasm. CTP:N-methylethanolamine-phosphate cytidylyltransferase, encoded by HPN6_RS00465.
- CTP + O-phosphonatoethanaminium(1-) + H+ → CDP-ethanolamine(1-) + Diphosphate in the cytoplasm. Phosphoethanolamine Cytidyltransferase (EC 2.7.7.14), encoded by HPN6_RS07630. Rhea 24595; KEGG R02038; MetaNetX MNXR102498.
- 1-alkyl 2-acylglycerol + CDP-ethanolamine(1-) + H+ → 1-alkyl 2-acylglycerol 3-phosphoethanolamine + CMP + H2O in the cytoplasm. Alkyl Acylglycerol Phosphoethanolamine Transferase, encoded by WP_000967092.1 or HPN6_RS07750.

Genes: HPN6_RS04405, WP_001199052.1, HPN6_RS06790, WP_000841621.1, WP_000967092.1, HPN6_RS07750, WP_000339223.1, HPN6_RS03885, HPN6_RS05585, WP_001279227.1, WP_000656937.1, HPN6_RS06125, HPN6_RS07630, WP_001875223.1, HPN6_RS03270, HPN6_RS06200, HPN6_RS01335, HPN6_RS02270, WP_000491836.1, HPN6_RS04495, WP_000688391.1, HPN6_RS08130, HPN6_RS00465, WP_000357325.1, HPN6_RS05960, WP_000866197.1, HPN6_RS00480, WP_000226208.1, HPN6_RS00200, WP_001122183.1

Subsystem: Glycerophospholipid metabolism